Cardiolipin Biosynthesis CL(i-12:0/i-24:0/18:2(9Z,11Z)/i-12:0) (SMP0054622, PW055530)

Organism: Homo sapiens
Category: Disease

Description:
Cardiolipin (CL) is an important component of the inner mitochondrial membrane where it constitutes about 20% of the total lipid composition. It is essential for the optimal function of numerous enzymes that are involved in mitochondrial energy metabolism. (Wikipedia) Cardiolipin biosynthesis occurs mainly in the mitochondria, but there also exists an alternative synthesis route for CDP-diacylglycerol that takes place in the endoplasmic reticulum. This second route may supplement this pathway. All membrane-localized enzymes are coloured dark green in the image. First, dihydroxyacetone phosphate (or glycerone phosphate) from glycolysis is used by the cytosolic enzyme glycerol-3-phosphate dehydrogenase [NAD(+)] to synthesize sn-glycerol 3-phosphate. Second, the mitochondrial outer membrane enzyme glycerol-3-phosphate acyltransferase esterifies an acyl-group to the sn-1 position of sn-glycerol 3-phosphate to form 1-acyl-sn-glycerol 3-phosphate (lysophosphatidic acid or LPA). Third, the enzyme 1-acyl-sn-glycerol-3-phosphate acyltransferase converts LPA into phosphatidic acid (PA or 1,2-diacyl-sn-glycerol 3-phosphate) by esterifying an acyl-group to the sn-2 position of the glycerol backbone. PA is then transferred to the inner mitochondrial membrane to continue cardiolipin synthesis. Fourth, magnesium-dependent phosphatidate cytidylyltransferase catalyzes the conversion of PA into CDP-diacylglycerol. Fifth, CDP-diacylglycerol--glycerol-3-phosphate 3-phosphatidyltransferase synthesizes phosphatidylglycerophosphate (PGP). Sixth, phosphatidylglycerophosphatase and protein-tyrosine phosphatase dephosphorylates PGP to form phosphatidylglycerol (PG). Last, cardiolipin synthase catalyzes the synthesis of cardiolipin by transferring a phosphatidyl group from a second CDP-diacylglycerol to PG. It requires a divalent metal cation cofactor. Newly synthesized cardiolipins undergo remodeling, a process carried out by the enzyme tafazzin. A mutated tafazzin gene disrupts this post-synthetic remodeling and causes Barth syndrome (BTHS), an X-linked human disease (PMID: 16973164). BTHS patients seem to lack acyl specificity and consequently, many potential cardiolipin species can exist (PMID: 16226238).

Reactions and transport:
1. NADH + Dihydroxyacetone phosphate + Hydrogen Ion => NAD + Glycerol 3-phosphate; catalysed by Glycerol-3-phosphate dehydrogenase [NAD(+)], cytoplasmic (GPD1)
2. Isododecanoyl-CoA + Glycerol 3-phosphate => Coenzyme A + LPA(i-12:0/0:0); catalysed by Glycerol-3-phosphate acyltransferase 1, mitochondrial (GPAM)
3. LPA(i-12:0/0:0) + Isotetracosanoyl-CoA => Coenzyme A + PA(i-12:0/i-24:0); catalysed by 1-acyl-sn-glycerol-3-phosphate acyltransferase epsilon (AGPAT5)
4. PA(i-12:0/i-24:0) + Cytidine triphosphate => CDP-DG(i-12:0/i-24:0) + Pyrophosphate; catalysed by Phosphatidate cytidylyltransferase 2 (CDS2); EC 2.7.7.41
5. CDP-DG(i-12:0/i-24:0) + Glycerol 3-phosphate => Cytidine monophosphate + PGP(i-12:0/i-24:0); catalysed by CDP-diacylglycerol--glycerol-3-phosphate 3-phosphatidyltransferase, mitochondrial (PGS1); EC 2.7.8.5
6. Water + PGP(i-12:0/i-24:0) => PG(i-12:0/i-24:0) + Phosphate; catalysed by Phosphatidylglycerophosphatase and protein-tyrosine phosphatase 1 (PTPMT1)
7. PG(i-12:0/i-24:0) + CDP-DG(18:2(9Z,11Z)/i-12:0) => Cytidine monophosphate + CL(i-12:0/i-24:0/18:2(9Z,11Z)/i-12:0); catalysed by Cardiolipin synthase (CRLS1)

Linked pathways:
Glycolysis via Dihydroxyacetone phosphate

Proteins:
Phosphatidate cytidylyltransferase 2 (CDS2, O95674); Cardiolipin synthase (CRLS1, Q9UJA2); CDP-diacylglycerol--glycerol-3-phosphate 3-phosphatidyltransferase, mitochondrial (PGS1, Q32NB8); Glycerol-3-phosphate acyltransferase 1, mitochondrial (GPAM, Q9HCL2); Glycerol-3-phosphate dehydrogenase [NAD(+)], cytoplasmic (GPD1, P21695); Phosphatidylglycerophosphatase and protein-tyrosine phosphatase 1 (PTPMT1, Q8WUK0); 1-acyl-sn-glycerol-3-phosphate acyltransferase epsilon (AGPAT5, Q9NUQ2)

Metabolites:
CDP-DG(18:2(9Z,11Z)/i-12:0); CDP-DG(i-12:0/i-24:0); CL(i-12:0/i-24:0/18:2(9Z,11Z)/i-12:0); Coenzyme A; Cytidine monophosphate; Cytidine triphosphate; Dihydroxyacetone phosphate; Glycerol 3-phosphate; Hydrogen Ion; Isododecanoyl-CoA; Isotetracosanoyl-CoA; LPA(i-12:0/0:0); NAD; NADH; PA(i-12:0/i-24:0); PG(i-12:0/i-24:0); PGP(i-12:0/i-24:0); Phosphate; Pyrophosphate; Water

References:
PMID 16678169, PMID 21173190, PMID 22409430, PMID 18238778, PMID 16460752, PMID 24549054, PMID 7772607, PMID 14702039, PMID 17974005